Path2Models BMID000000140983: Methane metabolism
Organism: Escherichia coli (strain K12 / MC4100 / BW2952)
31 reactions and 82 genes.
The model assigns no subsystems; reactions are grouped by the KEGG pathway of their KEGG reaction, so a group may be only a fragment of its pathway. Arrows are two-way because the pipeline did not curate directions.

- D-fructofuranose 1,6-bisphosphate(4-) <-> D-glyceraldehyde 3-phosphate + glycerone phosphate in the intracellular. D-fructose-1,6-bisphosphate D-glyceraldehyde-3-phosphate-lyase (glycerone-phosphate-forming) (EC 4.1.2.13), encoded by BWG_1883 or BWG_2648 or MetaCyc_GI18_1381_MONOMER or MetaCyc_GI18_1636_MONOMER or MetaCyc_GI18_1950_MONOMER or MetaCyc_GI18_2088_MONOMER or MetaCyc_GI18_2570_MONOMER or MetaCyc_GI18_2755_MONOMER or MetaCyc_GI18_3699_MONOMER.
- H(+) + ADP + glycerone phosphate <-> ATP + glycerone in the intracellular. ATP:glycerone phosphotransferase (EC 2.7.1.29), encoded by BWG_1024 or BWG_1025 or MetaCyc_GI18_1060_MONOMER or MetaCyc_GI18_1061_MONOMER or MetaCyc_GI18_1062_MONOMER.
- H(+) + D-fructofuranose 1,6-bisphosphate(4-) + ADP <-> ATP + beta-D-fructofuranose 6-phosphate(2-) in the intracellular. ATP:D-fructose-6-phosphate 1-phosphotransferase (EC 2.7.1.11), encoded by BWG_1536 or BWG_3585 or BWG_3594 or BWG_3941 or MetaCyc_GI18_1586_MONOMER or MetaCyc_GI18_3733_MONOMER.
- H2O + D-fructofuranose 1,6-bisphosphate(4-) <-> beta-D-fructofuranose 6-phosphate(2-) + phosphate in the intracellular. D-Fructose-1,6-bisphosphate 1-phosphohydrolase (EC 3.1.3.11), encoded by BWG_3594 or BWG_3941 or BWG_1536 or BWG_3585 or MetaCyc_GI18_3742_MONOMER or MetaCyc_GI18_4108_MONOMER.
- 2-oxoglutarate + O-phospho-L-serine <-> 3-phospho-hydroxypyruvate + L-glutamate in the intracellular. 3-Phosphoserine:2-oxoglutarate aminotransferase (EC 2.6.1.52), encoded by BWG_0759 or MetaCyc_GI18_793_MONOMER.
- H(+) + NADH(2-) + 3-phospho-hydroxypyruvate <-> 3-phospho-D-glycerate + NAD(+) in the intracellular. 3-Phospho-D-glycerate:NAD+ 2-oxidoreductase (EC 1.1.1.95), encoded by BWG_2637 or MetaCyc_GI18_2744_MONOMER.
- 3-phospho-D-glycerate <-> 2-phospho-D-glycerate in the intracellular. 2-Phospho-D-glycerate 2,3-phosphomutase (EC 5.4.2.1, 5.4.2.4), encoded by BWG_0607 or BWG_3303 or BWG_4087 or MetaCyc_GI18_638_MONOMER or MetaCyc_GI18_3432_MONOMER or MetaCyc_GI18_4260_MONOMER.
- H2O + phosphoenolpyruvate <-> 2-phospho-D-glycerate in the intracellular. 2-phospho-D-glycerate hydro-lyase (phosphoenolpyruvate-forming) (EC 4.2.1.11), encoded by BWG_2514 or MetaCyc_GI18_2090_MONOMER or MetaCyc_GI18_2610_MONOMER.
- H(+) + 2-phospho-D-glycerate + ADP <-> D-glycerate + ATP in the intracellular. ATP:(R)-glycerate 2-phosphotransferase (EC 2.7.1.165, 2.7.1.31), encoded by MetaCyc_GI18_404_MONOMER or MetaCyc_GI18_2943_MONOMER.
- H(+) + NADH(2-) + 3-hydroxypyruvate <-> D-glycerate + NAD(+) in the intracellular. D-Glycerate:NAD+ 2-oxidoreductase (EC 1.1.1.26, 1.1.1.29, 1.1.1.79, 1.1.1.81), encoded by BWG_0882.
- H(+) + NADH(2-) + oxaloacetate <-> NAD(+) + (S)-malate in the intracellular. (S)-malate:NAD+ oxidoreductase (EC 1.1.1.299, 1.1.1.37, 1.1.1.38), encoded by BWG_2937.
- CoA + ATP + (S)-malate <-> (S)-malyl-CoA + ADP + phosphate in the intracellular. (S)-Malate:CoA ligase (ADP-forming) (EC 6.2.1.9), encoded by MetaCyc_GI18_609_MONOMER.
- acetyl-CoA(4-) + glyoxylate <-> (S)-malyl-CoA in the intracellular. (3S)-3-carboxy-3-hydroxypropanoyl-CoA glyoxylate-lyase (acetyl-CoA-forming) (EC 4.1.3.24), no gene assigned.
- formate + NAD(+) <-> NADH(2-) + CO(2) in the intracellular. Formate:NAD+ oxidoreductase (EC 1.2.1.2), encoded by BWG_1295 or BWG_1296 or BWG_1297 or BWG_3562 or BWG_3563 or BWG_3564 or BWG_3793 or MetaCyc_GI18_2552_MONOMER.
- H(+) + oxaloacetate + phosphate <-> CO(2) + H2O + phosphoenolpyruvate in the intracellular. phosphate:oxaloacetate carboxy-lyase (adding phosphate;phosphoenolpyruvate-forming) (EC 4.1.1.31), encoded by BWG_3624 or BWG_3094.
- H(+) + CO(2) + reduced ferredoxin + acetyl-CoA(4-) <-> CoA + oxidized ferredoxin + pyruvate in the intracellular. pyruvate:ferredoxin 2-oxidoreductase (CoA-acetylating) (EC 1.2.7.-, 1.2.7.1), encoded by BWG_0107 or BWG_0108 or BWG_0109 or BWG_0676 or BWG_0755 or BWG_2822 or BWG_3619 or BWG_1206.
- H2O + pyruvate + ATP <-> 2 H(+) + AMP + phosphoenolpyruvate + phosphate in the intracellular. ATP:pyruvate,water phosphotransferase (EC 2.7.9.2), encoded by BWG_1516 or BWG_1490 or BWG_1668 or MetaCyc_GI18_1566_MONOMER.
- formate + NADP(+) <-> CO(2) + NADPH in the intracellular. formate:NADP+ oxidoreductase (EC 1.2.1.2, 1.2.1.43), encoded by BWG_1295 or BWG_1296 or BWG_1297 or BWG_3562 or BWG_3563 or BWG_3564 or BWG_3793.
- H(+) + NADH(2-) + S-formylglutathionate(1-) <-> S-(hydroxymethyl)glutathione(1-) + NAD(+) in the intracellular. S-(hydroxymethyl)glutathione dehydrogenase (EC 1.-.-.-, 1.1.1.284), encoded by BWG_0245.
- formaldehyde + glutathione <-> S-(hydroxymethyl)glutathione(1-) in the intracellular. S-(hydroxymethyl)glutathione synthase (EC 4.4.1.22), no gene assigned.
- H(+) + NADH(2-) + formaldehyde <-> methanol + NAD(+) in the intracellular. methanol:NAD+ oxidoreductase (EC 1.1.1.244), encoded by BWG_1545 or BWG_3611.
- hydrogen peroxide + formaldehyde <-> methanol + dioxygen in the intracellular. Methanol:oxygen oxidereductase (EC 1.1.3.13), encoded by BWG_1545 or BWG_3611.
- 2 H(+) + 2 ferrocytochrome c + formaldehyde <-> methanol + 2 ferricytochrome c in the intracellular. methanol:ferricytochrome-c oxidoreductase (EC 1.1.2.7), encoded by BWG_1545 or BWG_3611.
- H2O + O-phospho-L-serine <-> L-serine + phosphate in the intracellular. O-phospho-L-serine phosphohydrolase (EC 3.1.3.2, 3.1.3.26, 3.1.3.3, 3.1.3.8), encoded by BWG_4080 or MetaCyc_GI18_4253_MONOMER.
- (6R)-5,10-methylenetetrahydrofolate + H2O + glycine <-> L-serine + (6S)-5,6,7,8-tetrahydrofolate in the intracellular. 5,10-Methylenetetrahydrofolate:glycine hydroxymethyltransferase (EC 2.1.2.1), encoded by BWG_2315 or BWG_2630 or MetaCyc_GI18_756_MONOMER or MetaCyc_GI18_2394_MONOMER.
- H2O + glycine + 5,10-methylenetetrahydromethanopterin(3-) <-> L-serine + 5,6,7,8-tetrahydromethanopterin(3-) in the intracellular. 5,10-methylenetetrahydromethanopterin:glycine hydroxymethyltransferase (EC 2.1.2.-, 2.1.2.1), encoded by BWG_2315.
- L-serine + glyoxylate <-> glycine + 3-hydroxypyruvate in the intracellular. L-Serine:glyoxylate aminotransferase (EC 2.6.1.45), encoded by BWG_2315.
- CoA + acetyl phosphate(2-) <-> acetyl-CoA(4-) + phosphate in the intracellular. acetyl-CoA:phosphate acetyltransferase (EC 2.3.1.8), encoded by BWG_2071 or BWG_2220 or MetaCyc_GI18_2141_MONOMER or MetaCyc_GI18_2298_MONOMER.
- diphosphate(3-) + AMP + acetyl-CoA(4-) <-> CoA + acetate + ATP in the intracellular. Acetate:CoA ligase (AMP-forming) (EC 6.2.1.1), encoded by BWG_3783 or MetaCyc_GI18_3946_MONOMER.
- acetyl phosphate(2-) + ADP <-> acetate + ATP in the intracellular. ATP:acetate phosphotransferase (EC 2.7.2.1, 2.7.2.15), encoded by BWG_2070 or MetaCyc_GI18_2140_MONOMER or MetaCyc_GI18_2935_MONOMER.
- H2O + S-formylglutathionate(1-) <-> H(+) + formate + glutathione in the intracellular. S-Formylglutathione hydrolase (EC 3.1.2.12), encoded by BWG_0244 or BWG_1936.